A KEGG organism pathway
Organism: Nocardioides jishulii (Prokaryotes > Bacteria > Actinomycetota > Nocardioides)
The steps and any description are KEGG's general ones. This genome's genes are matched to them by orthology.
Only part of this genome's gene assignments is listed here. (part 2 of 2)

## Further reactions
- Malonyl-CoA <=> Dodecanoyl-[acyl-carrier protein]. Malonyl-CoA + Acetyl-CoA <=> Dodecanoyl-[acyl-carrier protein] (R11671). Catalysed by 3-oxoacyl-[acyl-carrier protein] reductase: fabG (FCL41_02360), FCL41_04230, FCL41_06915, FCL41_08200, FCL41_08225, FCL41_10500; [acyl-carrier-protein] S-malonyltransferase: FCL41_10740.
- L-Aspartate <=> Oxaloacetate. L-Aspartate + 2-Oxoglutarate <=> Oxaloacetate + L-Glutamate (R00355, EC 2.6.1.1). Catalysed by aspartate aminotransferase: FCL41_14610.
- Pyruvate <=> Phosphoenolpyruvate. ATP + Pyruvate <=> ADP + Phosphoenolpyruvate (R00200, EC 2.7.1.40). Catalysed by pyruvate kinase: pyk (FCL41_06465).
- Pyruvate <=> Acetyl-CoA. Pyruvate + CoA + NAD+ <=> Acetyl-CoA + CO2 + NADH + H+ (R00209, EC 1.2.1.104). Catalysed by pyruvate dehydrogenase E1 component: FCL41_10185, aceE (FCL41_10725); dihydrolipoyl dehydrogenase: lpdA; pyruvate dehydrogenase E2 component (dihydrolipoyllysine-residue acetyltransferase): sucB (FCL41_09850).
- Pyruvate <=> Acetyl-CoA. 2 Reduced ferredoxin + Acetyl-CoA + CO2 + 2 H+ <=> 2 Oxidized ferredoxin + Pyruvate + CoA (R01196, EC 1.2.7.11). Catalysed by 2-oxoglutarate/2-oxoacid ferredoxin oxidoreductase subunit alpha: FCL41_14780; 2-oxoglutarate/2-oxoacid ferredoxin oxidoreductase subunit beta: FCL41_14785.
- Oxaloacetate <=> Phosphoenolpyruvate. GTP + Oxaloacetate <=> GDP + Phosphoenolpyruvate + CO2 (R00431, EC 4.1.1.32). Catalysed by phosphoenolpyruvate carboxykinase (GTP): FCL41_16005.
- Oxaloacetate <=> Phosphoenolpyruvate. ITP + Oxaloacetate <=> IDP + Phosphoenolpyruvate + CO2 (R00726, EC 4.1.1.32). Catalysed by phosphoenolpyruvate carboxykinase (GTP): FCL41_16005.
- Sinapyl alcohol <=> Syringyl lignin (R03919, EC 1.11.1.21). Catalysed by catalase-peroxidase: katG (FCL41_07650), katG (FCL41_11895).
- Dopamine <=> 3,4-Dihydroxyphenylacetaldehyde. Dopamine + H2O + Oxygen <=> 3,4-Dihydroxyphenylacetaldehyde + Ammonia + Hydrogen peroxide (R04300, EC 1.4.3.4). Catalysed by monoamine oxidase: FCL41_01155.
- L-Tyrosine <=> 3-(4-Hydroxyphenyl)pyruvate. L-Tyrosine + 2-Oxoglutarate <=> 3-(4-Hydroxyphenyl)pyruvate + L-Glutamate (R00734, EC 2.6.1.1, 2.6.1.9). Catalysed by aspartate aminotransferase: FCL41_14610; histidinol-phosphate aminotransferase: FCL41_00945, FCL41_06375.
- Coniferyl alcohol <=> Guaiacyl lignin (R02596, EC 1.11.1.21). Catalysed by catalase-peroxidase: katG.
- 4-Coumaryl alcohol <=> p-Hydroxyphenyl lignin (R04007, EC 1.11.1.21). Catalysed by catalase-peroxidase: katG.
- Isopentenyl diphosphate + Geranyl diphosphate <=> 2-cis,6-trans-Farnesyl diphosphate. Geranyl diphosphate + Isopentenyl diphosphate <=> 2-cis,6-trans-Farnesyl diphosphate + Diphosphate (R08528, EC 2.5.1.68). Catalysed by short-chain Z-isoprenyl diphosphate synthase: FCL41_03360.
- Dimethylallyl diphosphate <=> tRNA containing 6-isopentenyladenosine. Dimethylallyl diphosphate + tRNA adenine <=> Diphosphate + tRNA containing 6-isopentenyladenosine (R01122, EC 2.5.1.75). Catalysed by tRNA dimethylallyltransferase: miaA (FCL41_13980).
- Dimethylallyl diphosphate <=> 1-Hydroxy-2-methyl-2-butenyl 4-diphosphate. Dimethylallyl diphosphate + 2 Oxidized ferredoxin + H2O <=> 1-Hydroxy-2-methyl-2-butenyl 4-diphosphate + 2 Reduced ferredoxin + 2 H+ (R08210, EC 1.17.7.4). Catalysed by 4-hydroxy-3-methylbut-2-en-1-yl diphosphate reductase: FCL41_03525.
- 6-Amino-6-deoxyfutalosine <=> Futalosine. 6-Amino-6-deoxyfutalosine + H2O <=> Futalosine + Ammonia (R10695, EC 3.5.4.40). Catalysed by aminodeoxyfutalosine deaminase: FCL41_04485.
- L-Valine <=> 3-Methyl-2-oxobutanoic acid. L-Valine + Pyruvate <=> 3-Methyl-2-oxobutanoic acid + L-Alanine (R01215, EC 2.6.1.66). Catalysed by alanine-synthesizing transaminase: FCL41_16810.
- L-Valine <=> 3-Methyl-2-oxobutanoic acid. L-Valine + H2O + NAD+ <=> 3-Methyl-2-oxobutanoic acid + Ammonia + NADH + H+ (R01434, EC 1.4.1.23). Catalysed by valine dehydrogenase (NAD+): FCL41_01755.
- 2-Oxoglutarate <=> Succinyl-CoA. 2 Reduced ferredoxin + Succinyl-CoA + CO2 + 2 H+ <=> 2 Oxidized ferredoxin + 2-Oxoglutarate + CoA (R01197, EC 1.2.7.11, 1.2.7.3). Catalysed by 2-oxoglutarate/2-oxoacid ferredoxin oxidoreductase subunit alpha: FCL41_14780; 2-oxoglutarate/2-oxoacid ferredoxin oxidoreductase subunit beta: FCL41_14785.
- 2-Oxoglutarate <=> Succinyl-CoA. 2-Oxoglutarate + CoA + NAD+ <=> Succinyl-CoA + CO2 + NADH + H+ (R08549, EC 1.2.1.105). Catalysed by dihydrolipoyl dehydrogenase: lpdA; multifunctional 2-oxoglutarate metabolism enzyme: FCL41_11450.
- L-Glutamate <=> 2-Oxoglutarate. 2 L-Glutamate + NADP+ <=> L-Glutamine + 2-Oxoglutarate + NADPH + H+ (R00114, EC 1.4.1.13). Catalysed by glutamate synthase (NADPH) large chain: gltB (FCL41_06455); glutamate synthase (NADPH) small chain: FCL41_06460.
- L-Glutamate <=> L-Glutamyl 5-phosphate. ATP + L-Glutamate <=> ADP + L-Glutamyl 5-phosphate (R00239, EC 2.7.2.11). Catalysed by glutamate 5-kinase: FCL41_04900.
- L-Glutamate <=> N-Acetyl-L-glutamate. Acetyl-CoA + L-Glutamate <=> CoA + N-Acetyl-L-glutamate (R00259, EC 2.3.1.1). Catalysed by glutamate N-acetyltransferase / amino-acid N-acetyltransferase: argJ (FCL41_07190); N-acetylglutamate synthase: FCL41_03755.
- N-Acetyl-L-glutamate <=> N-Acetyl-L-glutamate 5-phosphate. ATP + N-Acetyl-L-glutamate <=> ADP + N-Acetyl-L-glutamate 5-phosphate (R02649, EC 2.7.2.8). Catalysed by acetylglutamate kinase: argB (FCL41_07195).
- Uroporphyrinogen I <=> Coproporphyrinogen I. Uroporphyrinogen I <=> Coproporphyrinogen I + 4 CO2 (R04972, EC 4.1.1.37). Catalysed by uroporphyrinogen decarboxylase: hemE.
- Coproporphyrinogen III <=> Coproporphyrin III. Coproporphyrinogen III + 3 Oxygen <=> Coproporphyrin III + 3 Hydrogen peroxide (R04178, EC 1.3.3.15). Catalysed by protoporphyrinogen/coproporphyrinogen III oxidase: hemG.
- Protoporphyrin <=> Magnesium protoporphyrin. ATP + Protoporphyrin + Magnesium cation + H2O <=> ADP + Orthophosphate + Magnesium protoporphyrin + 2 H+ (R03877, EC 6.6.1.1). Catalysed by magnesium chelatase subunit I: FCL41_03280.
- Heme <=> Heme O. Heme + H2O + trans,trans-Farnesyl diphosphate <=> Heme O + Diphosphate (R07411, EC 2.5.1.141). Catalysed by heme o synthase: FCL41_08095.
- Heme O <=> Heme A. Heme O + H2O + 2 Acceptor <=> Heme A + 2 Reduced acceptor (R07412, EC 1.17.99.9). Catalysed by heme a synthase: FCL41_08105.
- Heme <=> Biliverdin. Heme + 6 Reduced ferredoxin + 3 Oxygen + 6 H+ <=> Biliverdin + Fe2+ + CO + 6 Oxidized ferredoxin + 3 H2O (R11579, EC 1.14.15.20). Catalysed by heme oxygenase (biliverdin-producing, ferredoxin): FCL41_12625.
- 3-Phospho-D-glycerate <=> 3-Phospho-D-glyceroyl phosphate. ATP + 3-Phospho-D-glycerate <=> ADP + 3-Phospho-D-glyceroyl phosphate (R01512, EC 2.7.2.3). Catalysed by phosphoglycerate kinase: pgk (FCL41_08045).
- 3-Phospho-D-glycerate <=> 3-Phosphonooxypyruvate. 3-Phospho-D-glycerate + NAD+ <=> 3-Phosphonooxypyruvate + NADH + H+ (R01513, EC 1.1.1.95). Catalysed by D-3-phosphoglycerate dehydrogenase / 2-oxoglutarate reductase: FCL41_05255.
- L-Serine <=> Pyruvate. L-Serine <=> Pyruvate + Ammonia (R00220, EC 4.3.1.19). Catalysed by threonine dehydratase: FCL41_03325, ilvA (FCL41_13520).
- L-Serine <=> O-Phospho-L-serine. O-Phospho-L-serine + H2O <=> L-Serine + Orthophosphate (R00582, EC 3.1.3.3). Catalysed by phosphoserine phosphatase: serB (FCL41_08240).
- O-Phospho-L-serine <=> 3-Phosphonooxypyruvate. O-Phospho-L-serine + 2-Oxoglutarate <=> 3-Phosphonooxypyruvate + L-Glutamate (R04173, EC 2.6.1.52). Catalysed by phosphoserine aminotransferase: FCL41_14520.
- L-Serine <=> L-Cysteine. L-Serine + Hydrogen sulfide <=> L-Cysteine + H2O (R00891, EC 4.2.1.22). Catalysed by cystathionine beta-synthase: FCL41_03260.
- L-Serine <=> L-Cystathionine. L-Serine + L-Homocysteine <=> L-Cystathionine + H2O (R01290, EC 4.2.1.22). Catalysed by cystathionine beta-synthase: FCL41_03260.
- L-Homocysteine <=> L-Methionine. 5-Methyltetrahydrofolate + L-Homocysteine <=> Tetrahydrofolate + L-Methionine (R00946, EC 2.1.1.13). Catalysed by 5-methyltetrahydrofolate--homocysteine methyltransferase: metH (FCL41_08405).
- 2-(2'-Methylthio)ethylmalic acid <=> 3-(2'-Methylthio)ethylmalic acid (R08620, EC 4.2.1.170). Catalysed by 3-isopropylmalate/(R)-2-methylmalate dehydratase large subunit: leuC.
- 2-Oxo-5-methylthiopentanoic acid <=> Homomethionine. 2-Oxo-5-methylthiopentanoic acid + L-Amino acid <=> Homomethionine + 2-Oxo acid (R08622, EC 2.6.1.-). Catalysed by branched-chain amino acid aminotransferase: FCL41_05275, FCL41_09565.
- D-Glycerate <=> 2-Phospho-D-glycerate. D-Glycerate + ATP <=> 2-Phospho-D-glycerate + ADP (R08572, EC 2.7.1.165). Catalysed by glycerate 2-kinase: FCL41_05885.
- 2-Phospho-D-glycerate <=> Phosphoenolpyruvate. 2-Phospho-D-glycerate <=> Phosphoenolpyruvate + H2O (R00658, EC 4.2.1.11). Catalysed by enolase 1/2/3: FCL41_03195.
- 2-Phospho-D-glycerate <=> 3-Phospho-D-glycerate (R01518, EC 5.4.2.11). Catalysed by 2,3-bisphosphoglycerate-dependent phosphoglycerate mutase: FCL41_02795.
- Ammonia <=> L-Glutamine. L-Glutamine + H2O <=> L-Glutamate + Ammonia (R00256, EC 3.5.1.2, 6.3.5.5). Catalysed by glutaminase: glsA (FCL41_04560); carbamoyl-phosphate synthase large subunit: carB; carbamoyl-phosphate synthase small subunit: carA; phosphoribosylformylglycinamidine synthase subunit PurQ / glutaminase: purQ (FCL41_01635).
- L-Proline <=> (S)-1-Pyrroline-5-carboxylate. L-Proline + NAD+ <=> (S)-1-Pyrroline-5-carboxylate + NADH + H+ (R01248, EC 1.5.1.2). Catalysed by pyrroline-5-carboxylate reductase: proC (FCL41_15050).
- L-Proline <=> (S)-1-Pyrroline-5-carboxylate. L-Proline + NADP+ <=> (S)-1-Pyrroline-5-carboxylate + NADPH + H+ (R01251, EC 1.5.1.2). Catalysed by pyrroline-5-carboxylate reductase: proC.
- L-Proline <=> (S)-1-Pyrroline-5-carboxylate. L-Proline + Quinone <=> (S)-1-Pyrroline-5-carboxylate + Hydroquinone (R01253, EC 1.5.5.2). Catalysed by RHH-type transcriptional regulator, proline utilization regulon repressor / proline dehydrogenase / delta 1-pyrroline-5-carboxylate dehydrogenase: FCL41_07630.
- ATP + Glycerol <=> ADP + sn-Glycerol 3-phosphate (R00847, EC 2.7.1.30). Catalysed by glycerol kinase: glpK (FCL41_06135).
- Links sn-Glycerol 3-phosphate and Glycerol. sn-Glycerol 3-phosphate + H2O <=> Glycerol + Orthophosphate (R00841, EC 3.1.3.21). Catalysed by glycerol-1-phosphatase: FCL41_07250.
- Links D-Glyceraldehyde and D-Glycerate. D-Glyceraldehyde + NAD+ + H2O <=> D-Glycerate + NADH + H+ (R01752, EC 1.2.1.3). Catalysed by aldehyde dehydrogenase (NAD+): FCL41_12650.
- Phosphatidate <=> CDP-diacylglycerol. CTP + Phosphatidate <=> Diphosphate + CDP-diacylglycerol (R01799, EC 2.7.7.41). Catalysed by phosphatidate cytidylyltransferase: FCL41_05645.
- Phosphatidate <=> 1-Acyl-sn-glycerol 3-phosphate. Phosphatidate + CoA <=> 1-Acyl-sn-glycerol 3-phosphate + Acyl-CoA (R02241, EC 2.3.1.51). Catalysed by 1-acyl-sn-glycerol-3-phosphate acyltransferase: FCL41_06110, FCL41_07340, FCL41_07430, FCL41_12060.
- 1,2-Diacyl-sn-glycerol <=> Phosphatidate. ATP + 1,2-Diacyl-sn-glycerol <=> ADP + Phosphatidate (R02240, EC 2.7.1.107). Catalysed by diacylglycerol kinase (ATP): FCL41_01550, FCL41_08500.
- Links Triacylglycerol and 1,2-Diacyl-sn-glycerol. Triacylglycerol + CoA <=> 1,2-Diacyl-sn-glycerol + Acyl-CoA (R02251, EC 2.3.1.20). Catalysed by wax synthase / diacylglycerol O-acyltransferase: FCL41_03940, FCL41_16050, FCL41_16055.
- ADP <=> ATP. ATP + NDP <=> ADP + Nucleoside triphosphate (R00331, EC 2.7.4.6). Catalysed by nucleoside-diphosphate kinase: FCL41_04815.
- L-Glutamate 5-semialdehyde <=> L-Glutamyl 5-phosphate. L-Glutamate 5-semialdehyde + Orthophosphate + NADP+ <=> L-Glutamyl 5-phosphate + NADPH + H+ (R03313, EC 1.2.1.41). Catalysed by glutamate-5-semialdehyde dehydrogenase: FCL41_11185.
- N-Acetyl-L-glutamate 5-semialdehyde <=> N-Acetyl-L-glutamate 5-phosphate. N-Acetyl-L-glutamate 5-semialdehyde + Orthophosphate + NADP+ <=> N-Acetyl-L-glutamate 5-phosphate + NADPH + H+ (R03443, EC 1.2.1.38). Catalysed by N-acetyl-gamma-glutamyl-phosphate reductase: FCL41_07180.
- sn-Glycerol 3-phosphate <=> Glycerone phosphate. sn-Glycerol 3-phosphate + NAD+ <=> Glycerone phosphate + NADH + H+ (R00842, EC 1.1.1.94). Catalysed by glycerol-3-phosphate dehydrogenase (NAD(P)+): FCL41_05400.
- sn-Glycerol 3-phosphate <=> Glycerone phosphate. sn-Glycerol 3-phosphate + NADP+ <=> Glycerone phosphate + NADPH + H+ (R00844, EC 1.1.1.94). Catalysed by glycerol-3-phosphate dehydrogenase (NAD(P)+): FCL41_05400.
- sn-Glycerol 3-phosphate <=> Glycerone phosphate. sn-Glycerol 3-phosphate + FAD <=> Glycerone phosphate + FADH2 (R00848, EC 1.1.5.3). Catalysed by glycerol-3-phosphate dehydrogenase: FCL41_13080.
- D-Ribulose 5-phosphate <=> D-Xylulose 5-phosphate (R01529, EC 5.1.3.1). Catalysed by ribulose-phosphate 3-epimerase: rpe (FCL41_07045).
- 2-Polyprenyl-6-methoxy-1,4-benzoquinone <=> 2-Polyprenyl-3-methyl-6-methoxy-1,4-benzoquinone. 2-Polyprenyl-6-methoxy-1,4-benzoquinone + S-Adenosyl-L-methionine <=> 2-Polyprenyl-3-methyl-6-methoxy-1,4-benzoquinone + S-Adenosyl-L-homocysteine (R08774). Catalysed by demethylmenaquinone methyltransferase / 2-methoxy-6-polyprenyl-1,4-benzoquinol methylase: FCL41_14870.
- D-Fructose 1,6-bisphosphate <=> Glycerone phosphate + D-Glyceraldehyde 3-phosphate (R01068, EC 4.1.2.13). Catalysed by fructose-bisphosphate aldolase, class II: fbaA (FCL41_01525).
- D-Glyceraldehyde 3-phosphate <=> Glycerone phosphate (R01015, EC 5.3.1.1). Catalysed by triosephosphate isomerase (TIM): FCL41_08050.
- D-Glyceraldehyde 3-phosphate <=> 3-Phospho-D-glyceroyl phosphate. D-Glyceraldehyde 3-phosphate + Orthophosphate + NAD+ <=> 3-Phospho-D-glyceroyl phosphate + NADH + H+ (R01061, EC 1.2.1.12). Catalysed by glyceraldehyde 3-phosphate dehydrogenase (phosphorylating): gap (FCL41_08040).
- D-Glyceraldehyde 3-phosphate + D-Fructose 6-phosphate <=> D-Erythrose 4-phosphate + D-Xylulose 5-phosphate. D-Fructose 6-phosphate + D-Glyceraldehyde 3-phosphate <=> D-Erythrose 4-phosphate + D-Xylulose 5-phosphate (R01067, EC 2.2.1.1). Catalysed by transketolase: FCL41_08090.
- D-Glyceraldehyde 3-phosphate + Sedoheptulose 7-phosphate <=> D-Xylulose 5-phosphate + D-Ribose 5-phosphate. Sedoheptulose 7-phosphate + D-Glyceraldehyde 3-phosphate <=> D-Ribose 5-phosphate + D-Xylulose 5-phosphate (R01641, EC 2.2.1.1). Catalysed by transketolase: FCL41_08090.
- D-Ribose 5-phosphate <=> 5-Phospho-alpha-D-ribose 1-diphosphate. ATP + D-Ribose 5-phosphate <=> AMP + 5-Phospho-alpha-D-ribose 1-diphosphate (R01049, EC 2.7.6.1). Catalysed by ribose-phosphate pyrophosphokinase: FCL41_03085.
- D-Ribose 5-phosphate <=> D-Ribulose 5-phosphate (R01056, EC 5.3.1.6). Catalysed by ribose 5-phosphate isomerase B: FCL41_04725.
- D-Glyceraldehyde 3-phosphate + Sedoheptulose 7-phosphate <=> D-Erythrose 4-phosphate + D-Fructose 6-phosphate. Sedoheptulose 7-phosphate + D-Glyceraldehyde 3-phosphate <=> D-Erythrose 4-phosphate + D-Fructose 6-phosphate (R08575, EC 2.2.1.2). Catalysed by transaldolase: tal (FCL41_08085).
- D-Fructose 6-phosphate <=> D-Fructose 1,6-bisphosphate. D-Fructose 1,6-bisphosphate + H2O <=> D-Fructose 6-phosphate + Orthophosphate (R00762, EC 3.1.3.11). Catalysed by fructose-1,6-bisphosphatase II: glpX (FCL41_03500).
- D-Fructose 6-phosphate <=> D-Fructose 1,6-bisphosphate. Diphosphate + D-Fructose 6-phosphate <=> Orthophosphate + D-Fructose 1,6-bisphosphate (R00764, EC 2.7.1.90). Catalysed by diphosphate-dependent phosphofructokinase: FCL41_06140.
- 2-Oxoadipate <=> Glutaryl-CoA. 2-Oxoadipate + CoA + NAD+ <=> Glutaryl-CoA + CO2 + NADH + H+ (R01933, EC 1.2.1.-). Catalysed by dihydrolipoyl dehydrogenase: lpdA.
- Indole <=> L-Tryptophan. L-Serine + Indole <=> L-Tryptophan + H2O (R00674, EC 4.2.1.20). Catalysed by tryptophan synthase alpha chain: FCL41_06440; tryptophan synthase beta chain: trpB; tryptophan synthase beta chain: FCL41_11705.
- L-Arginine <=> L-Citrulline. L-Arginine + H2O <=> L-Citrulline + Ammonia (R00552, EC 3.5.3.6). Catalysed by arginine deiminase: FCL41_03695.
- Propanoyl-CoA <=> (S)-Methylmalonyl-CoA. ATP + Propanoyl-CoA + HCO3- <=> ADP + Orthophosphate + (S)-Methylmalonyl-CoA (R01859, EC 6.4.1.3). Catalysed by acetyl-CoA/propionyl-CoA/long-chain acyl-CoA carboxylase, biotin carboxylase, biotin carboxyl carrier protein: FCL41_12535; acetyl-CoA/propionyl-CoA carboxylase carboxyl transferase subunit: FCL41_10760; propionyl-CoA/long-chain acyl-CoA carboxylase carboxyl transferase subunit: FCL41_12505.
- Prephenate <=> 3-(4-Hydroxyphenyl)pyruvate. Prephenate + NAD+ <=> 3-(4-Hydroxyphenyl)pyruvate + CO2 + NADH + H+ (R01728, EC 1.3.1.12). Catalysed by prephenate dehydrogenase: FCL41_07330.
- Isocitrate <=> Oxalosuccinate. Isocitrate + NADP+ <=> Oxalosuccinate + NADPH + H+ (R01899, EC 1.1.1.42). Catalysed by isocitrate dehydrogenase: FCL41_12905.
- Oxalosuccinate <=> 2-Oxoglutarate. Oxalosuccinate <=> 2-Oxoglutarate + CO2 (R00268, EC 1.1.1.42). Catalysed by isocitrate dehydrogenase: FCL41_12905.
- (S)-Malate <=> Oxaloacetate. (S)-Malate + Quinone <=> Oxaloacetate + Hydroquinone (R00361, EC 1.1.5.4). Catalysed by malate dehydrogenase (quinone): mqo (FCL41_10450).
- (S)-Malate <=> Fumarate. (S)-Malate <=> Fumarate + H2O (R01082, EC 4.2.1.2). Catalysed by fumarate hydratase, class I: FCL41_03430; fumarate hydratase, class II: FCL41_03395.
- alpha-D-Glucose 6-phosphate <=> beta-D-Glucose 6-phosphate (R02739, EC 5.3.1.9). Catalysed by glucose-6-phosphate isomerase: FCL41_08080.
- beta-D-Glucose 6-phosphate <=> D-Glucono-1,5-lactone 6-phosphate. beta-D-Glucose 6-phosphate + NADP+ <=> D-Glucono-1,5-lactone 6-phosphate + NADPH + H+ (R02736, EC 1.1.1.363, 1.1.1.49). Catalysed by glucose-6-phosphate 1-dehydrogenase: FCL41_08075.
- D-Glucono-1,5-lactone 6-phosphate <=> 6-Phospho-D-gluconate. D-Glucono-1,5-lactone 6-phosphate + H2O <=> 6-Phospho-D-gluconate (R02035, EC 3.1.1.31). Catalysed by 6-phosphogluconolactonase: pgl (FCL41_08065).
- 6-Phospho-D-gluconate <=> D-Ribulose 5-phosphate. 6-Phospho-D-gluconate + NADP+ <=> D-Ribulose 5-phosphate + CO2 + NADPH + H+ (R01528, EC 1.1.1.44). Catalysed by 6-phosphogluconate dehydrogenase: gnd (FCL41_00015).
- 6-Phospho-D-gluconate <=> D-Ribulose 5-phosphate. 6-Phospho-D-gluconate + NAD+ <=> D-Ribulose 5-phosphate + CO2 + NADH + H+ (R10221, EC 1.1.1.343). Catalysed by 6-phosphogluconate dehydrogenase: gnd.
- beta-D-Glucose 6-phosphate <=> D-Glucono-1,5-lactone 6-phosphate. beta-D-Glucose 6-phosphate + NAD+ <=> D-Glucono-1,5-lactone 6-phosphate + NADH + H+ (R10907, EC 1.1.1.363). Catalysed by glucose-6-phosphate 1-dehydrogenase: FCL41_08075.
- alpha-D-Glucose 6-phosphate <=> beta-D-Fructose 6-phosphate (R02740, EC 5.3.1.9). Catalysed by glucose-6-phosphate isomerase: FCL41_08080.
- alpha-D-Glucose 6-phosphate <=> D-Fructose 6-phosphate (R13199, EC 5.3.1.9). Catalysed by glucose-6-phosphate isomerase: FCL41_08080.
- D-Glucose 6-phosphate <=> D-Glucose. ATP + D-Glucose <=> ADP + D-Glucose 6-phosphate (R00299, EC 2.7.1.2). Catalysed by glucokinase: FCL41_06095.
- D-Gluconic acid <=> 6-Phospho-D-gluconate. ATP + D-Gluconic acid <=> ADP + 6-Phospho-D-gluconate (R01737, EC 2.7.1.12). Catalysed by gluconokinase: FCL41_13770.
- D-Glucose 6-phosphate <=> D-Fructose 6-phosphate (R00771, EC 5.3.1.9). Catalysed by glucose-6-phosphate isomerase: FCL41_08080.
- D-Glucose 6-phosphate <=> 1D-myo-Inositol 3-phosphate (R07324, EC 5.5.1.4). Catalysed by myo-inositol-1-phosphate synthase: FCL41_16735.
- 1D-myo-Inositol 3-phosphate <=> myo-Inositol. 1D-myo-Inositol 3-phosphate + H2O <=> myo-Inositol + Orthophosphate (R01187, EC 3.1.3.25). Catalysed by myo-inositol-1(or 4)-monophosphatase: FCL41_06755, FCL41_07725.
- alpha,alpha-Trehalose <=> D-Glucose. alpha,alpha-Trehalose + Orthophosphate <=> D-Glucose + beta-D-Glucose 1-phosphate (R02727, EC 2.4.1.64). Catalysed by alpha,alpha-trehalose phosphorylase: FCL41_15320.
- L-Homoserine <=> O-Succinyl-L-homoserine. Succinyl-CoA + L-Homoserine <=> CoA + O-Succinyl-L-homoserine (R01777, EC 2.3.1.46). Catalysed by homoserine O-acetyltransferase/O-succinyltransferase: FCL41_02080.
- O-Succinyl-L-homoserine <=> Succinate + L-Cystathionine. O-Succinyl-L-homoserine + L-Cysteine <=> L-Cystathionine + Succinate (R03260, EC 2.5.1.48). Catalysed by cystathionine gamma-synthase: FCL41_03315, FCL41_05405.
- Succinate <=> Succinyl-CoA. ATP + Succinate + CoA <=> ADP + Orthophosphate + Succinyl-CoA (R00405, EC 6.2.1.5). Catalysed by succinyl-CoA synthetase alpha subunit: sucD (FCL41_12960); succinyl-CoA synthetase beta subunit: sucC (FCL41_12965).
- Succinate <=> Fumarate. Quinone + Succinate <=> Hydroquinone + Fumarate (R02164, EC 1.3.5.1). Catalysed by succinate dehydrogenase flavoprotein subunit: FCL41_12860; succinate dehydrogenase iron-sulfur subunit: FCL41_12865; succinate dehydrogenase cytochrome b subunit: FCL41_12855.
- Succinate <=> Succinyl-CoA. Succinyl-CoA + Acetate <=> Acetyl-CoA + Succinate (R10343, EC 2.8.3.18). Catalysed by succinyl-CoA:acetate CoA-transferase: FCL41_15780.
- L-Threonine <=> Glycine. L-Threonine <=> Glycine + Acetaldehyde (R00751, EC 4.1.2.48). Catalysed by threonine aldolase: FCL41_06150.
- L-Threonine <=> 2-Oxobutanoate. L-Threonine <=> 2-Oxobutanoate + Ammonia (R00996, EC 4.3.1.19). Catalysed by threonine dehydratase: FCL41_03325, ilvA.
- Penicillin <=> 6-Aminopenicillanate. Penicillin + H2O <=> Carboxylate + 6-Aminopenicillanate (R02170, EC 3.5.1.11). Catalysed by penicillin G amidase: FCL41_14165.
- Fe-coproporphyrin III <=> Coproporphyrin III. Fe-coproporphyrin III + 2 H+ <=> Coproporphyrin III + Fe2+ (R11329, EC 4.99.1.9). Catalysed by protoporphyrin/coproporphyrin ferrochelatase: FCL41_06750.
- Aminofructose 6-phosphate <=> Iminoerythrose 4-phosphate. Aminofructose 6-phosphate + D-Ribose 5-phosphate <=> Iminoerythrose 4-phosphate + Sedoheptulose 7-phosphate (R06590, EC 2.2.1.1). Catalysed by transketolase: FCL41_08090.
- AMP <=> ADP. ATP + AMP <=> 2 ADP (R00127, EC 2.7.4.3). Catalysed by adenylate kinase: FCL41_13365.
- IMP <=> 1-(5'-Phosphoribosyl)-5-formamido-4-imidazolecarboxamide. IMP + H2O <=> 1-(5'-Phosphoribosyl)-5-formamido-4-imidazolecarboxamide (R01127, EC 3.5.4.10). Catalysed by phosphoribosylaminoimidazolecarboxamide formyltransferase / IMP cyclohydrolase: purH (FCL41_12940).
- IMP <=> Xanthosine 5'-phosphate. IMP + NAD+ + H2O <=> Xanthosine 5'-phosphate + NADH + H+ (R01130, EC 1.1.1.205). Catalysed by IMP dehydrogenase: FCL41_13105, guaB (FCL41_13110).
- Xanthosine 5'-phosphate <=> Xanthine. Xanthosine 5'-phosphate + Diphosphate <=> Xanthine + 5-Phospho-alpha-D-ribose 1-diphosphate (R02142, EC 2.4.2.8). Catalysed by hypoxanthine phosphoribosyltransferase: hpt (FCL41_15220).
- Xanthosine 5'-phosphate <=> Xanthosine. Xanthosine 5'-phosphate + H2O <=> Xanthosine + Orthophosphate (R02719, EC 3.1.3.5). Catalysed by 5'-nucleotidase: FCL41_14100.
- Xanthosine <=> Xanthine. Xanthosine + Orthophosphate <=> Xanthine + alpha-D-Ribose 1-phosphate (R02297, EC 2.4.2.1). Catalysed by purine-nucleoside phosphorylase: FCL41_12585; purine-nucleoside phosphorylase: deoD (FCL41_12005); purine/pyrimidine-nucleoside phosphorylase: FCL41_01825.
- L-Asparagine <=> L-Aspartate. L-Asparagine + H2O <=> L-Aspartate + Ammonia (R00485, EC 3.5.1.1). Catalysed by L-asparaginase: FCL41_10250.
- Sulfate <=> Adenylyl sulfate. ATP + Sulfate <=> Diphosphate + Adenylyl sulfate (R00529, EC 2.7.7.4). Catalysed by sulfate adenylyltransferase subunit 1: FCL41_02175; sulfate adenylyltransferase subunit 2: cysD (FCL41_02180).
- Ethanol <=> Acetaldehyde. Ethanol + NAD+ <=> Acetaldehyde + NADH + H+ (R00754, EC 1.1.1.1). Catalysed by alcohol dehydrogenase, propanol-preferring: FCL41_09030, FCL41_10565.
- 5-Phosphoribosylamine <=> 5-Phospho-alpha-D-ribose 1-diphosphate. 5-Phosphoribosylamine + Diphosphate + L-Glutamate <=> L-Glutamine + 5-Phospho-alpha-D-ribose 1-diphosphate + H2O (R01072, EC 2.4.2.14). Catalysed by amidophosphoribosyltransferase: FCL41_01740.
- L-Leucine <=> 4-Methyl-2-oxopentanoate. L-Leucine + 2-Oxoglutarate <=> 4-Methyl-2-oxopentanoate + L-Glutamate (R01090, EC 2.6.1.42). Catalysed by branched-chain amino acid aminotransferase: FCL41_05275, FCL41_09565.
- Butanoyl-CoA <=> Crotonoyl-CoA. Butanoyl-CoA + FAD <=> FADH2 + Crotonoyl-CoA (R01175, EC 1.3.3.6, 1.3.8.7). Catalysed by acyl-CoA oxidase: FCL41_15255; acyl-CoA dehydrogenase: FCL41_00760, FCL41_02355, FCL41_08310, FCL41_10640, FCL41_13280.
- beta-D-Glucose <=> beta-D-Glucose 6-phosphate. ATP + beta-D-Glucose <=> ADP + beta-D-Glucose 6-phosphate (R01600, EC 2.7.1.2). Catalysed by glucokinase: FCL41_06095.
- beta-D-Glucose <=> beta-D-Glucose 6-phosphate. Polyphosphate + beta-D-Glucose <=> Polyphosphate + beta-D-Glucose 6-phosphate (R02187, EC 2.7.1.63). Catalysed by polyphosphate glucokinase: FCL41_00255.
- Apo-[acyl-carrier protein] <=> Acyl-carrier protein. CoA + Apo-[acyl-carrier protein] <=> Adenosine 3',5'-bisphosphate + Acyl-carrier protein (R01625, EC 2.7.8.7). Catalysed by holo-[acyl-carrier protein] synthase: FCL41_13210.
- alpha-D-Glucose <=> alpha-D-Glucose 6-phosphate. ATP + alpha-D-Glucose <=> ADP + alpha-D-Glucose 6-phosphate (R01786, EC 2.7.1.2). Catalysed by glucokinase: FCL41_06095.
- alpha-D-Glucose <=> alpha-D-Glucose 6-phosphate. Polyphosphate + alpha-D-Glucose <=> Polyphosphate + alpha-D-Glucose 6-phosphate (R02189, EC 2.7.1.63). Catalysed by polyphosphate glucokinase: FCL41_00255.
- N-Acetylornithine <=> N-Acetyl-L-glutamate 5-semialdehyde. N-Acetylornithine + 2-Oxoglutarate <=> N-Acetyl-L-glutamate 5-semialdehyde + L-Glutamate (R02283, EC 2.6.1.11). Catalysed by acetylornithine/N-succinyldiaminopimelate aminotransferase: FCL41_07200.
- Prunasin <=> Mandelonitrile. Prunasin + H2O <=> Mandelonitrile + D-Glucose (R02558, EC 3.2.1.21). Catalysed by beta-glucosidase: FCL41_02835; beta-glucosidase: FCL41_00595, FCL41_03070.
- Long-chain alcohol <=> Wax ester. Long-chain acyl-CoA + Long-chain alcohol <=> CoA + Wax ester (R13459, EC 2.3.1.75). Catalysed by wax synthase / diacylglycerol O-acyltransferase: FCL41_03940, FCL41_16050, FCL41_16055.
- Prunasin <=> Amygdalin. Prunasin + D-Glucose <=> Amygdalin + H2O (R02985, EC 3.2.1.21). Catalysed by beta-glucosidase: FCL41_02835; beta-glucosidase: FCL41_00595, FCL41_03070.
- (S)-3-Hydroxybutanoyl-CoA <=> Crotonoyl-CoA. (S)-3-Hydroxybutanoyl-CoA <=> Crotonoyl-CoA + H2O (R03026, EC 4.2.1.17). Catalysed by enoyl-CoA hydratase: FCL41_11210, FCL41_11960.
- (S)-2-Methylbutanoyl-CoA <=> 2-Methylbut-2-enoyl-CoA. (S)-2-Methylbutanoyl-CoA + Acceptor <=> 2-Methylbut-2-enoyl-CoA + Reduced acceptor (R03172, EC 1.3.8.5, 1.3.8.7). Catalysed by acyl-CoA dehydrogenase: FCL41_00760, FCL41_02355, FCL41_08310, FCL41_10640, FCL41_13280; short-chain 2-methylacyl-CoA dehydrogenase: FCL41_12530.
- Links (S)-2-Methylbutanoyl-CoA and CoA. (S)-2-Methylbutanoyl-CoA + Enzyme N6-(dihydrolipoyl)lysine <=> CoA + [Dihydrolipoyllysine-residue (2-methylpropanoyl)transferase] S-(2-methylbutanoyl)dihydrolipoyllysine (R03174, EC 2.3.1.168). Catalysed by 2-oxoisovalerate dehydrogenase E2 component (dihydrolipoyl transacylase): FCL41_00985.
- 5-Phosphoribosylamine <=> 5'-Phosphoribosylglycinamide. ATP + 5-Phosphoribosylamine + Glycine <=> ADP + Orthophosphate + 5'-Phosphoribosylglycinamide (R04144, EC 6.3.4.13). Catalysed by phosphoribosylamine---glycine ligase: purD (FCL41_01570).
- 5'-Phosphoribosylglycinamide <=> 5'-Phosphoribosyl-N-formylglycinamide. 10-Formyltetrahydrofolate + 5'-Phosphoribosylglycinamide <=> Tetrahydrofolate + 5'-Phosphoribosyl-N-formylglycinamide (R04325, EC 2.1.2.2). Catalysed by phosphoribosylglycinamide formyltransferase 1: FCL41_12945.
- 5'-Phosphoribosyl-N-formylglycinamide <=> 2-(Formamido)-N1-(5'-phosphoribosyl)acetamidine. ATP + 5'-Phosphoribosyl-N-formylglycinamide + L-Glutamine + H2O <=> ADP + Orthophosphate + 2-(Formamido)-N1-(5'-phosphoribosyl)acetamidine + L-Glutamate (R04463, EC 6.3.5.3). Catalysed by phosphoribosylformylglycinamidine synthase subunit PurS: purS (FCL41_01630); phosphoribosylformylglycinamidine synthase subunit PurQ / glutaminase: purQ; phosphoribosylformylglycinamidine synthase subunit PurL: purL (FCL41_01680).
- 2-(Formamido)-N1-(5'-phosphoribosyl)acetamidine <=> Aminoimidazole ribotide. ATP + 2-(Formamido)-N1-(5'-phosphoribosyl)acetamidine <=> ADP + Orthophosphate + Aminoimidazole ribotide (R04208, EC 6.3.3.1). Catalysed by phosphoribosylformylglycinamidine cyclo-ligase: FCL41_01745.
- Aminoimidazole ribotide <=> 5-Carboxyamino-1-(5-phospho-D-ribosyl)imidazole. ATP + Aminoimidazole ribotide + HCO3- <=> ADP + Orthophosphate + 5-Carboxyamino-1-(5-phospho-D-ribosyl)imidazole (R07404, EC 6.3.4.18). Catalysed by 5-(carboxyamino)imidazole ribonucleotide synthase: FCL41_12480.
- 5-Carboxyamino-1-(5-phospho-D-ribosyl)imidazole <=> 1-(5-Phospho-D-ribosyl)-5-amino-4-imidazolecarboxylate (R07405, EC 5.4.99.18). Catalysed by 5-(carboxyamino)imidazole ribonucleotide mutase: purE (FCL41_12475).
- 1-(5-Phospho-D-ribosyl)-5-amino-4-imidazolecarboxylate <=> 1-(5'-Phosphoribosyl)-5-amino-4-(N-succinocarboxamide)-imidazole. ATP + 1-(5-Phospho-D-ribosyl)-5-amino-4-imidazolecarboxylate + L-Aspartate <=> ADP + Orthophosphate + 1-(5'-Phosphoribosyl)-5-amino-4-(N-succinocarboxamide)-imidazole (R04591, EC 6.3.2.6). Catalysed by phosphoribosylaminoimidazole-succinocarboxamide synthase: FCL41_01600.
- 1-(5'-Phosphoribosyl)-5-amino-4-(N-succinocarboxamide)-imidazole <=> 1-(5'-Phosphoribosyl)-5-amino-4-imidazolecarboxamide. 1-(5'-Phosphoribosyl)-5-amino-4-(N-succinocarboxamide)-imidazole <=> Fumarate + 1-(5'-Phosphoribosyl)-5-amino-4-imidazolecarboxamide (R04559, EC 4.3.2.2). Catalysed by adenylosuccinate lyase: FCL41_01575.
- 1-(5'-Phosphoribosyl)-5-amino-4-imidazolecarboxamide <=> 1-(5'-Phosphoribosyl)-5-formamido-4-imidazolecarboxamide. 10-Formyltetrahydrofolate + 1-(5'-Phosphoribosyl)-5-amino-4-imidazolecarboxamide <=> Tetrahydrofolate + 1-(5'-Phosphoribosyl)-5-formamido-4-imidazolecarboxamide (R04560, EC 2.1.2.3). Catalysed by phosphoribosylaminoimidazolecarboxamide formyltransferase / IMP cyclohydrolase: purH.
- (2S,3S)-3-Hydroxy-2-methylbutanoyl-CoA <=> 2-Methylbut-2-enoyl-CoA. (2S,3S)-3-Hydroxy-2-methylbutanoyl-CoA <=> 2-Methylbut-2-enoyl-CoA + H2O (R04204, EC 4.2.1.17). Catalysed by enoyl-CoA hydratase: FCL41_11210, FCL41_11960.
- 2-Octaprenyl-6-methoxy-1,4-benzoquinone <=> 2-Octaprenyl-3-methyl-6-methoxy-1,4-benzoquinone. 2-Octaprenyl-6-methoxy-1,4-benzoquinone + S-Adenosyl-L-methionine <=> 2-Octaprenyl-3-methyl-6-methoxy-1,4-benzoquinone + S-Adenosyl-L-homocysteine (R04990). Catalysed by demethylmenaquinone methyltransferase / 2-methoxy-6-polyprenyl-1,4-benzoquinol methylase: FCL41_14870.
- Butanoyl-CoA <=> Crotonoyl-CoA. Butanoyl-CoA + NADP+ <=> Crotonoyl-CoA + NADPH + H+ (R09738, EC 1.3.1.86). Catalysed by crotonyl-CoA reductase: ccrA (FCL41_11260).
- Very-long-chain acyl-CoA <=> Very-long-chain alpha-carboxyacyl-CoA. ATP + Very-long-chain acyl-CoA + HCO3- <=> ADP + Orthophosphate + Very-long-chain alpha-carboxyacyl-CoA (R13256, EC 6.4.1.-). Catalysed by acetyl-CoA/propionyl-CoA/long-chain acyl-CoA carboxylase, biotin carboxylase, biotin carboxyl carrier protein: FCL41_12535; propionyl-CoA/long-chain acyl-CoA carboxylase carboxyl transferase subunit: FCL41_12505.
- Links Very-long-chain acyl-[acyl-carrier protein] and Very-long-chain trans-2-enoyl-[acyl-carrier protein]. Very-long-chain acyl-[acyl-carrier protein] + NAD+ <=> Very-long-chain trans-2-enoyl-[acyl-carrier protein] + NADH + H+ (R13265, EC 1.3.1.118). Catalysed by meromycolic acid enoyl-[acyl-carrier protein] reductase: fabI.
- UDP-glucose <=> D-Glucose 1-phosphate. UTP + D-Glucose 1-phosphate <=> Diphosphate + UDP-glucose (R00289, EC 2.7.7.9). Catalysed by UTP--glucose-1-phosphate uridylyltransferase: FCL41_14155.
- UDP-glucose <=> alpha,alpha'-Trehalose 6-phosphate. UDP-glucose + alpha-D-Glucose 6-phosphate <=> UDP + alpha,alpha'-Trehalose 6-phosphate (R02737, EC 2.4.1.15). Catalysed by trehalose 6-phosphate synthase: FCL41_13715.
- alpha,alpha'-Trehalose 6-phosphate <=> alpha,alpha-Trehalose. alpha,alpha'-Trehalose 6-phosphate + H2O <=> alpha,alpha-Trehalose + Orthophosphate (R02778, EC 3.1.3.12). Catalysed by trehalose 6-phosphate phosphatase: otsB (FCL41_13700).
- (S)-3-Methyl-2-oxopentanoic acid + Enzyme N6-(lipoyl)lysine <=> [Dihydrolipoyllysine-residue (2-methylpropanoyl)transferase] S-(2-methylbutanoyl)dihydrolipoyllysine + CO2 (R04225, EC 1.2.4.4). Catalysed by 2-oxoisovalerate dehydrogenase E1 component subunit alpha: pdhA (FCL41_00975); 2-oxoisovalerate dehydrogenase E1 component subunit beta: FCL41_00980.
- Enzyme N6-(dihydrolipoyl)lysine + NAD+ <=> Enzyme N6-(lipoyl)lysine + NADH + H+ (R07618, EC 1.8.1.4). Catalysed by dihydrolipoyl dehydrogenase: lpdA.
- Long-chain acyl-[acyl-carrier protein] + NAD+ <=> Long-chain trans-2-enoyl-[acyl-carrier protein] + NADH + H+ (R13261, EC 1.3.1.118). Catalysed by meromycolic acid enoyl-[acyl-carrier protein] reductase: fabI.

## Other genes on the map
- FCL41_11225: pyruvate, phosphate dikinase [K01006; EC 2.7.9.1]

The pathway described above: Biosynthesis of secondary metabolites - Nocardioides jishulii
KEGG pathway noi01110

## Modules complete in this genome
- Valine/isoleucine biosynthesis, pyruvate => valine / 2-oxobutanoate => isoleucine (M00019)
- C10-C20 isoprenoid biosynthesis, bacteria (M00364)
- C10-C20 isoprenoid biosynthesis, archaea (M00365)
- Histidine biosynthesis, PRPP => histidine (M00026)
- Threonine biosynthesis, aspartate => homoserine => threonine (M00018)
- C5 isoprenoid biosynthesis, non-mevalonate pathway (M00096)
- Leucine biosynthesis, 2-oxoisovalerate => 2-oxoisocaproate (M00432)
- Siroheme biosynthesis, glutamyl-tRNA => siroheme (M00846)
- dTDP-L-Rha biosynthesis, Glc-1P => dTDP-L-Rha (M00793)
